A KEGG organism pathway
Organism: Corynebacterium glutamicum B253 (Prokaryotes > Bacteria > Actinomycetota > Corynebacterium) (part 3 of 6)
Genes are placed on KEGG's reference pathway by orthology. The organism may not use every step.

[Reaction sequence 33]
Step 1: Octanoyl-[acp] <=> [Lipoyl-carrier protein E2]-N6-octanoyl-L-lysine. Octanoyl-[acp] + Lipoyl-carrier protein E2 <=> [Lipoyl-carrier protein E2]-N6-octanoyl-L-lysine + Acyl-carrier protein (R12427, EC 2.3.1.181). Catalysed by lipoyl(octanoyl) transferase: SB89_10110.
Step 2: [Lipoyl-carrier protein E2]-N6-octanoyl-L-lysine <=> Enzyme N6-(dihydrolipoyl)lysine. [Lipoyl-carrier protein E2]-N6-octanoyl-L-lysine + [Fe-S] cluster scaffold protein carrying a [4Fe-4S]2+ cluster + 2 S-Adenosyl-L-methionine + 2 Reduced [2Fe-2S] ferredoxin + 8 H+ <=> Enzyme N6-(dihydrolipoyl)lysine + [Fe-S] cluster scaffold protein + 2 Hydrogen sulfide + 4 Fe2+ + 2 L-Methionine + 2 5'-Deoxyadenosine + 2 Oxidized [2Fe-2S] ferredoxin (R12423, EC 2.8.1.8). Catalysed by lipoyl synthase: SB89_10115.
Step 3: From the substrate of step 1: Octanoyl-[acp] <=> [Glycine cleavage system H]-N6-octanoyl-L-lysine. Octanoyl-[acp] + Glycine cleavage system H <=> [Glycine cleavage system H]-N6-octanoyl-L-lysine + Acyl-carrier protein (R12428, EC 2.3.1.181). Catalysed by lipoyl(octanoyl) transferase: SB89_10110.
Step 4: [Glycine cleavage system H]-N6-octanoyl-L-lysine <=> Dihydrolipoylprotein. [Glycine cleavage system H]-N6-octanoyl-L-lysine + [Fe-S] cluster scaffold protein carrying a [4Fe-4S]2+ cluster + 2 S-Adenosyl-L-methionine + 2 Reduced [2Fe-2S] ferredoxin + 8 H+ <=> Dihydrolipoylprotein + [Fe-S] cluster scaffold protein + 2 Hydrogen sulfide + 4 Fe2+ + 2 L-Methionine + 2 5'-Deoxyadenosine + 2 Oxidized [2Fe-2S] ferredoxin (R12424, EC 2.8.1.8). Catalysed by lipoyl synthase: SB89_10115.

[Reaction sequence 34]
Step 1: 5-(2-Hydroxyethyl)-4-methylthiazole <=> 4-Methyl-5-(2-phosphooxyethyl)thiazole. ATP + 5-(2-Hydroxyethyl)-4-methylthiazole <=> ADP + 4-Methyl-5-(2-phosphooxyethyl)thiazole (R04448, EC 2.7.1.50). Catalysed by hydroxyethylthiazole kinase: SB89_07550.
Step 2: New starting compound: 4-Amino-5-hydroxymethyl-2-methylpyrimidine <=> 4-Amino-2-methyl-5-(phosphooxymethyl)pyrimidine. ATP + 4-Amino-5-hydroxymethyl-2-methylpyrimidine <=> ADP + 4-Amino-2-methyl-5-(phosphooxymethyl)pyrimidine (R03471, EC 2.7.1.49). Catalysed by hydroxymethylpyrimidine kinase / phosphomethylpyrimidine kinase / thiamine-phosphate diphosphorylase: SB89_07545.
Step 3: 4-Amino-2-methyl-5-(phosphooxymethyl)pyrimidine <=> 4-Amino-5-hydroxymethyl-2-methylpyrimidine diphosphate. ATP + 4-Amino-2-methyl-5-(phosphooxymethyl)pyrimidine <=> ADP + 4-Amino-5-hydroxymethyl-2-methylpyrimidine diphosphate (R04509, EC 2.7.4.7). Catalysed by hydroxymethylpyrimidine kinase / phosphomethylpyrimidine kinase / thiamine-phosphate diphosphorylase: SB89_07545.
Step 4: 4-Amino-5-hydroxymethyl-2-methylpyrimidine diphosphate + 4-Methyl-5-(2-phosphooxyethyl)thiazole <=> Thiamin monophosphate. 4-Amino-5-hydroxymethyl-2-methylpyrimidine diphosphate + 4-Methyl-5-(2-phosphooxyethyl)thiazole <=> Diphosphate + Thiamin monophosphate (R03223, EC 2.5.1.3). Catalysed by thiamine-phosphate pyrophosphorylase: SB89_09310; hydroxymethylpyrimidine kinase / phosphomethylpyrimidine kinase / thiamine-phosphate diphosphorylase: SB89_07545.

[Reaction sequence 35]
Step 1: 3-Phospho-D-glycerate <=> 3-Phosphonooxypyruvate. 3-Phospho-D-glycerate + NAD+ <=> 3-Phosphonooxypyruvate + NADH + H+ (R01513, EC 1.1.1.95). Catalysed by D-3-phosphoglycerate dehydrogenase / 2-oxoglutarate reductase: SB89_06650.
Step 2: 3-Phosphonooxypyruvate <=> O-Phospho-L-serine. O-Phospho-L-serine + 2-Oxoglutarate <=> 3-Phosphonooxypyruvate + L-Glutamate (R04173, EC 2.6.1.52). Catalysed by phosphoserine aminotransferase: SB89_04390.
Step 3: O-Phospho-L-serine <=> L-Serine. O-Phospho-L-serine + H2O <=> L-Serine + Orthophosphate (R00582, EC 3.1.3.3). Catalysed by phosphoserine phosphatase: SB89_11820.

[Reaction sequence 36]
Step 1: Dimethylallyl diphosphate + Isopentenyl diphosphate <=> Geranyl diphosphate. Dimethylallyl diphosphate + Isopentenyl diphosphate <=> Diphosphate + Geranyl diphosphate (R01658, EC 2.5.1.1). Catalysed by geranylgeranyl diphosphate synthase, type I: SB89_09935; geranylgeranyl diphosphate synthase, type II: SB89_03345.
Step 2: Geranyl diphosphate + Isopentenyl diphosphate <=> trans,trans-Farnesyl diphosphate. Geranyl diphosphate + Isopentenyl diphosphate <=> Diphosphate + trans,trans-Farnesyl diphosphate (R02003, EC 2.5.1.10). Catalysed by geranylgeranyl diphosphate synthase, type I: SB89_09935; geranylgeranyl diphosphate synthase, type II: SB89_03345.
Step 3: trans,trans-Farnesyl diphosphate + Isopentenyl diphosphate <=> Geranylgeranyl diphosphate. trans,trans-Farnesyl diphosphate + Isopentenyl diphosphate <=> Diphosphate + Geranylgeranyl diphosphate (R02061, EC 2.5.1.29). Catalysed by geranylgeranyl diphosphate synthase, type I: SB89_09935; geranylgeranyl diphosphate synthase, type II: SB89_03345.

[Reaction sequence 37]
Step 1: L-Glutamate <=> L-Glutamyl 5-phosphate. ATP + L-Glutamate <=> ADP + L-Glutamyl 5-phosphate (R00239, EC 2.7.2.11). Catalysed by glutamate 5-kinase: SB89_10940.
Step 2: L-Glutamyl 5-phosphate <=> L-Glutamate 5-semialdehyde. L-Glutamate 5-semialdehyde + Orthophosphate + NADP+ <=> L-Glutamyl 5-phosphate + NADPH + H+ (R03313, EC 1.2.1.41). Catalysed by glutamate-5-semialdehyde dehydrogenase: SB89_10930.
Step 3: L-Glutamate 5-semialdehyde <=> (S)-1-Pyrroline-5-carboxylate. L-Glutamate 5-semialdehyde <=> (S)-1-Pyrroline-5-carboxylate + H2O (R03314). Non-enzymatic.
Step 4: (S)-1-Pyrroline-5-carboxylate <=> L-Proline. L-Proline + NADP+ <=> (S)-1-Pyrroline-5-carboxylate + NADPH + H+ (R01251, EC 1.5.1.2). Catalysed by pyrroline-5-carboxylate reductase: SB89_02295.

[Reaction sequence 38]
Step 1: Propanoyl-CoA <=> (S)-Methylmalonyl-CoA. ATP + Propanoyl-CoA + HCO3- <=> ADP + Orthophosphate + (S)-Methylmalonyl-CoA (R01859, EC 6.4.1.3). Catalysed by acetyl-CoA/propionyl-CoA/long-chain acyl-CoA carboxylase, biotin carboxylase, biotin carboxyl carrier protein: SB89_03695; propionyl-CoA/long-chain acyl-CoA carboxylase carboxyl transferase subunit: SB89_03735, SB89_03740; acyl-CoA carboxylase epsilon subunit: SB89_03730.
Step 2: (S)-Methylmalonyl-CoA <=> (R)-Methylmalonyl-CoA. (R)-Methylmalonyl-CoA <=> (S)-Methylmalonyl-CoA (R02765, EC 5.1.99.1). Catalysed by methylmalonyl-CoA/ethylmalonyl-CoA epimerase: SB89_06330.
Step 3: (R)-Methylmalonyl-CoA <=> Succinyl-CoA (R00833, EC 5.4.99.2). Catalysed by methylmalonyl-CoA mutase: SB89_07885, SB89_07890.

[Reaction sequence 39]
Step 1: Carbamoyl phosphate + L-Ornithine <=> L-Citrulline. Carbamoyl phosphate + L-Ornithine <=> Orthophosphate + L-Citrulline (R01398, EC 2.1.3.3). Catalysed by ornithine carbamoyltransferase: SB89_07215.
Step 2: L-Citrulline + L-Aspartate <=> N-(L-Arginino)succinate. ATP + L-Citrulline + L-Aspartate <=> AMP + Diphosphate + N-(L-Arginino)succinate (R01954, EC 6.3.4.5). Catalysed by argininosuccinate synthase: SB89_07225.
Step 3: N-(L-Arginino)succinate <=> L-Arginine + Fumarate. N-(L-Arginino)succinate <=> Fumarate + L-Arginine (R01086, EC 4.3.2.1). Catalysed by argininosuccinate lyase: SB89_07230.

[Reaction sequence 40]
Step 1: D-Fructose 6-phosphate <=> D-Mannose 6-phosphate. D-Mannose 6-phosphate <=> D-Fructose 6-phosphate (R00772, EC 5.3.1.8). Catalysed by mannose-6-phosphate isomerase: SB89_03920.
Step 2: D-Mannose 6-phosphate <=> D-Mannose 1-phosphate (R01818, EC 5.4.2.8). Catalysed by phosphomannomutase: SB89_03625, manB (SB89_03910).
Step 3: D-Mannose 1-phosphate <=> GDP-mannose. GTP + D-Mannose 1-phosphate <=> Diphosphate + GDP-mannose (R00885, EC 2.7.7.13). Catalysed by mannose-1-phosphate guanylyltransferase: SB89_03890.

[Reaction sequence 41]
Step 1: L-Serine <=> O-Acetyl-L-serine. L-Serine + Acetyl-CoA <=> O-Acetyl-L-serine + CoA (R00586, EC 2.3.1.30). Catalysed by serine O-acetyltransferase: SB89_12025.
Step 2: O-Acetyl-L-serine + Hydrogen sulfide <=> L-Cysteine. O-Acetyl-L-serine + Hydrogen sulfide <=> L-Cysteine + Acetate (R00897, EC 2.5.1.47). Catalysed by cysteine synthase: SB89_12020.

[Reaction sequence 42]
Step 1: Acetyl-CoA <=> Acetyl phosphate. Acetyl-CoA + Orthophosphate <=> CoA + Acetyl phosphate (R00230, EC 2.3.1.8). Catalysed by phosphate acetyltransferase: SB89_12980.
Step 2: Acetyl phosphate <=> Acetate. ATP + Acetate <=> ADP + Acetyl phosphate (R00315, EC 2.7.2.1). Catalysed by acetate kinase: SB89_12975.

[Reaction sequence 43]
Step 1: L-Proline <=> (S)-1-Pyrroline-5-carboxylate. L-Proline + Quinone <=> (S)-1-Pyrroline-5-carboxylate + Hydroquinone (R01253, EC 1.5.5.2). Catalysed by RHH-type transcriptional regulator, proline utilization regulon repressor / proline dehydrogenase / delta 1-pyrroline-5-carboxylate dehydrogenase: SB89_00555.
Step 2: (S)-1-Pyrroline-5-carboxylate <=> L-Glutamate 5-semialdehyde. L-Glutamate 5-semialdehyde <=> (S)-1-Pyrroline-5-carboxylate + H2O (R03314). Non-enzymatic.
Step 3: L-Glutamate 5-semialdehyde <=> L-Glutamate. L-Glutamate 5-semialdehyde + NADP+ + H2O <=> L-Glutamate + NADPH + H+ (R13148, EC 1.2.1.88). Catalysed by RHH-type transcriptional regulator, proline utilization regulon repressor / proline dehydrogenase / delta 1-pyrroline-5-carboxylate dehydrogenase: SB89_00555.

[Reaction sequence 44]
Step 1: UDP-N-acetyl-alpha-D-glucosamine <=> UDP-N-acetyl-D-mannosamine (R00420, EC 5.1.3.14). Catalysed by UDP-N-acetylglucosamine 2-epimerase (non-hydrolysing): SB89_01935.
Step 2: UDP-N-acetyl-D-mannosamine <=> UDP-N-acetyl-D-mannosaminouronate. UDP-N-acetyl-D-mannosamine + 2 NAD+ + H2O <=> UDP-N-acetyl-D-mannosaminouronate + 2 NADH + 2 H+ (R03317, EC 1.1.1.336). Catalysed by UDP-N-acetyl-D-mannosaminuronic acid dehydrogenase: SB89_02070.

[Reaction sequence 45]
Step 1: UDP-glucose <=> UDP-alpha-D-galactose (R00291, EC 5.1.3.2). Catalysed by UDP-glucose 4-epimerase: SB89_01750, SB89_08735.
Step 2: UDP-alpha-D-galactose <=> UDP-alpha-D-galactofuranose (R00505, EC 5.4.99.9). Catalysed by UDP-galactopyranose mutase: SB89_13610.

[Reaction sequence 46 (genes listed for only part of it)]
Step 1: Acetyl-CoA <=> Pyruvate. Reaction R01196 or R10866. No gene is listed for this step.
Step 2: Pyruvate <=> Phosphoenolpyruvate. ATP + Pyruvate + H2O <=> AMP + Phosphoenolpyruvate + Orthophosphate (R00199, EC 2.7.9.2). Catalysed by pyruvate, water dikinase: SB89_02990, SB89_02995.
Step 3: Phosphoenolpyruvate <=> Oxaloacetate. Orthophosphate + Oxaloacetate <=> H2O + Phosphoenolpyruvate + CO2 (R00345, EC 4.1.1.31). Catalysed by phosphoenolpyruvate carboxylase: SB89_08130.
* Alternative to steps 2-3: Pyruvate <=> Oxaloacetate. ATP + Pyruvate + HCO3- <=> ADP + Orthophosphate + Oxaloacetate (R00344, EC 6.4.1.1). Catalysed by pyruvate carboxylase: SB89_03640.
Step 4: Oxaloacetate <=> (S)-Malate. Reaction R00342 (SB89_11050), as in step 10 of reaction sequence 2.
Step 5: (S)-Malate <=> Fumarate. Reaction R01082 (aspA), as in step 9 of reaction sequence 2.
Step 6: Fumarate <=> Succinate. Reaction R02164 (sdhA, SB89_02110, SB89_02100), as in step 8 of reaction sequence 2.
Step 7: Succinate <=> Succinyl-CoA. Reaction R00405 (SB89_12045, SB89_12050), as in step 7 of reaction sequence 2.
Step 8: Succinyl-CoA <=> 2-Oxoglutarate. Reaction R01197. No gene is listed for this step.
Step 9: 2-Oxoglutarate <=> Isocitrate. Reaction R00267 (SB89_03515), as in step 3 of reaction sequence 2.
Step 10: Isocitrate <=> cis-Aconitate. Reaction R01900 (acnA), as in step 2 of reaction sequence 2.
Step 11: cis-Aconitate <=> Citrate. Reaction R01325 (acnA), as in step 2 of reaction sequence 2.
Step 12: Citrate <=> (3S)-Citryl-CoA. Reaction R01322. No gene is listed for this step.
Step 13: (3S)-Citryl-CoA <=> Oxaloacetate + Acetyl-CoA. Reaction R00354. No gene is listed for this step.

[Reaction sequence 47 (genes listed for only part of it)]
Step 1: L-Glutamate <=> L-Glutamyl-tRNA(Glu). tRNA(Glu) + L-Glutamate + ATP <=> L-Glutamyl-tRNA(Glu) + Diphosphate + AMP (R05578, EC 6.1.1.17). Catalysed by glutamyl-tRNA synthetase: SB89_01265, SB89_06695.
Step 2: L-Glutamyl-tRNA(Glu) <=> (S)-4-Amino-5-oxopentanoate. Reaction R04109 (SB89_02315), as in step 1 of reaction sequence 12.
Step 3: (S)-4-Amino-5-oxopentanoate <=> 5-Aminolevulinate. Reaction R02272 (SB89_02415), as in step 2 of reaction sequence 12.
Step 4: 5-Aminolevulinate <=> Porphobilinogen. Reaction R00036 (SB89_02385), as in step 3 of reaction sequence 12.
Step 5: Porphobilinogen <=> Hydroxymethylbilane. Reaction R00084 (SB89_02320), as in step 4 of reaction sequence 12.
Step 6: Hydroxymethylbilane <=> Uroporphyrinogen III. Reaction R03165 (SB89_02375), as in step 5 of reaction sequence 12.
Step 7: Uroporphyrinogen III <=> Coproporphyrinogen III. Reaction R03197 (SB89_02405), as in step 6 of reaction sequence 12.
Step 8: Coproporphyrinogen III <=> Protoporphyrinogen IX. Reaction R03220 or R06895. No gene is listed for this step.
Step 9: Protoporphyrinogen IX <=> Protoporphyrin. Protoporphyrinogen IX + 3 Oxygen <=> Protoporphyrin + 3 Hydrogen peroxide (R03222, EC 1.3.3.4). Catalysed by protoporphyrinogen/coproporphyrinogen III oxidase: SB89_02410.
Step 10: Protoporphyrin <=> Heme. Protoporphyrin + Fe2+ <=> Heme + 2 H+ (R00310, EC 4.98.1.1). Catalysed by protoporphyrin/coproporphyrin ferrochelatase: SB89_07925.

[Reaction sequence 48 (genes listed for only part of it)]
Step 1: GTP <=> 2,5-Diamino-6-(5-phospho-D-ribosylamino)pyrimidin-4(3H)-one. GTP + 4 H2O <=> Formate + 2,5-Diamino-6-(5-phospho-D-ribosylamino)pyrimidin-4(3H)-one + 2 Orthophosphate (R00425, EC 3.5.4.25). Catalysed by 3,4-dihydroxy 2-butanone 4-phosphate synthase / GTP cyclohydrolase II: SB89_08180.
Step 2: 2,5-Diamino-6-(5-phospho-D-ribosylamino)pyrimidin-4(3H)-one <=> 5-Amino-6-(5'-phosphoribosylamino)uracil. 2,5-Diamino-6-(5-phospho-D-ribosylamino)pyrimidin-4(3H)-one + H2O <=> 5-Amino-6-(5'-phosphoribosylamino)uracil + Ammonia (R03459, EC 3.5.4.26). Catalysed by diaminohydroxyphosphoribosylaminopyrimidine deaminase / 5-amino-6-(5-phosphoribosylamino)uracil reductase: SB89_08190.
Step 3: 5-Amino-6-(5'-phosphoribosylamino)uracil <=> 5-Amino-6-(5'-phospho-D-ribitylamino)uracil. 5-Amino-6-(5'-phospho-D-ribitylamino)uracil + NADP+ <=> 5-Amino-6-(5'-phosphoribosylamino)uracil + NADPH + H+ (R03458, EC 1.1.1.193). Catalysed by diaminohydroxyphosphoribosylaminopyrimidine deaminase / 5-amino-6-(5-phosphoribosylamino)uracil reductase: SB89_08190.
Step 4: 5-Amino-6-(5'-phospho-D-ribitylamino)uracil <=> 5-Amino-6-(1-D-ribitylamino)uracil. Reaction R07280. No gene is listed for this step.
Step 5: New starting compound: D-Ribulose 5-phosphate <=> L-3,4-Dihydroxybutan-2-one 4-phosphate. D-Ribulose 5-phosphate <=> L-3,4-Dihydroxybutan-2-one 4-phosphate + Formate (R07281, EC 4.1.99.12). Catalysed by 3,4-dihydroxy 2-butanone 4-phosphate synthase / GTP cyclohydrolase II: SB89_08180.
Step 6: 5-Amino-6-(1-D-ribitylamino)uracil + L-3,4-Dihydroxybutan-2-one 4-phosphate <=> 6,7-Dimethyl-8-(D-ribityl)lumazine. 5-Amino-6-(1-D-ribitylamino)uracil + L-3,4-Dihydroxybutan-2-one 4-phosphate <=> 6,7-Dimethyl-8-(D-ribityl)lumazine + 2 H2O + Orthophosphate (R04457, EC 2.5.1.78). Catalysed by 6,7-dimethyl-8-ribityllumazine synthase: SB89_08175.
Step 7: 6,7-Dimethyl-8-(D-ribityl)lumazine <=> Riboflavin. 2 6,7-Dimethyl-8-(D-ribityl)lumazine <=> Riboflavin + 5-Amino-6-(1-D-ribitylamino)uracil (R00066, EC 2.5.1.9). Catalysed by riboflavin synthase: SB89_08185.
Step 8: Riboflavin <=> FMN. ATP + Riboflavin <=> ADP + FMN (R00549, EC 2.7.1.26). Catalysed by riboflavin kinase / FMN adenylyltransferase: SB89_09015.
Step 9: FMN <=> FAD. ATP + FMN <=> Diphosphate + FAD (R00161, EC 2.7.7.2). Catalysed by riboflavin kinase / FMN adenylyltransferase: SB89_09015.

[Reaction sequence 49 (genes listed for only part of it)]
Step 1: L-Aspartate <=> 4-Phospho-L-aspartate. Reaction R00480 (SB89_01370), as in step 1 of reaction sequence 9.
Step 2: 4-Phospho-L-aspartate <=> L-Aspartate 4-semialdehyde. Reaction R02291 (SB89_01375), as in step 2 of reaction sequence 9.
Step 3: L-Aspartate 4-semialdehyde <=> L-Homoserine. Reaction R01773 or R01775. No gene is listed for this step.
Step 4: L-Homoserine <=> O-Succinyl-L-homoserine. Succinyl-CoA + L-Homoserine <=> CoA + O-Succinyl-L-homoserine (R01777, EC 2.3.1.46). Catalysed by homoserine O-acetyltransferase/O-succinyltransferase: SB89_03465, SB89_04445.
Step 5: O-Succinyl-L-homoserine <=> L-Cystathionine. O-Succinyl-L-homoserine + L-Cysteine <=> L-Cystathionine + Succinate (R03260, EC 2.5.1.48). Catalysed by cystathionine gamma-synthase: SB89_11355.
Step 6: From the product of step 3: L-Homoserine <=> O-Phospho-L-homoserine. ATP + L-Homoserine <=> ADP + O-Phospho-L-homoserine (R01771, EC 2.7.1.39). Catalysed by homoserine kinase: SB89_06160.
Step 7: O-Phospho-L-homoserine <=> L-Cystathionine. Reaction R13363. No gene is listed for this step.
Step 8: L-Cystathionine <=> L-Homocysteine. L-Cystathionine + H2O <=> L-Homocysteine + Ammonia + Pyruvate (R01286, EC 4.4.1.13). Catalysed by cysteine-S-conjugate beta-lyase: SB89_10705.
Step 9: L-Homocysteine <=> L-Methionine. 5-Methyltetrahydrofolate + L-Homocysteine <=> Tetrahydrofolate + L-Methionine (R00946, EC 2.1.1.13). Catalysed by 5-methyltetrahydrofolate--homocysteine methyltransferase: SB89_07775. Alternatively: 5-Methyltetrahydropteroyltri-L-glutamate + L-Homocysteine <=> Tetrahydropteroyltri-L-glutamate + L-Methionine (R04405, EC 2.1.1.14). Catalysed by 5-methyltetrahydropteroyltriglutamate--homocysteine methyltransferase: SB89_05925, SB89_09740.

[Reaction sequence 50 (genes listed for only part of it)]
Step 1: Chorismate <=> Isochorismate (R01717, EC 5.4.4.2). Catalysed by isochorismate synthase: SB89_06690.
Step 2: Isochorismate <=> 2-Succinyl-5-enolpyruvyl-6-hydroxy-3-cyclohexene-1-carboxylate. Isochorismate + 2-Oxoglutarate <=> 2-Succinyl-5-enolpyruvyl-6-hydroxy-3-cyclohexene-1-carboxylate + CO2 (R08165, EC 2.2.1.9). Catalysed by 2-succinyl-5-enolpyruvyl-6-hydroxy-3-cyclohexene-1-carboxylate synthase: SB89_02560.
Step 3: 2-Succinyl-5-enolpyruvyl-6-hydroxy-3-cyclohexene-1-carboxylate <=> (1R,6R)-6-Hydroxy-2-succinylcyclohexa-2,4-diene-1-carboxylate. Reaction R08166. No gene is listed for this step.
Step 4: (1R,6R)-6-Hydroxy-2-succinylcyclohexa-2,4-diene-1-carboxylate <=> 2-Succinylbenzoate. 2-Succinylbenzoate + H2O <=> (1R,6R)-6-Hydroxy-2-succinylcyclohexa-2,4-diene-1-carboxylate (R04031, EC 4.2.1.113). Catalysed by o-succinylbenzoate synthase: SB89_02555.
Step 5: 2-Succinylbenzoate <=> 2-Succinylbenzoyl-CoA. ATP + 2-Succinylbenzoate + CoA <=> AMP + Diphosphate + 2-Succinylbenzoyl-CoA (R04030, EC 6.2.1.26). Catalysed by o-succinylbenzoate---CoA ligase: SB89_02480.
Step 6: 2-Succinylbenzoyl-CoA <=> 1,4-Dihydroxy-2-naphthoyl-CoA. 2-Succinylbenzoyl-CoA <=> 1,4-Dihydroxy-2-naphthoyl-CoA + H2O (R07263, EC 4.1.3.36). Catalysed by naphthoate synthase: SB89_02540.
Step 7: 1,4-Dihydroxy-2-naphthoyl-CoA <=> 1,4-Dihydroxy-2-naphthoate. Reaction R07262. No gene is listed for this step.
Step 8: 1,4-Dihydroxy-2-naphthoate + all-trans-Polyprenyl diphosphate <=> Demethylmenaquinol. all-trans-Polyprenyl diphosphate + 1,4-Dihydroxy-2-naphthoate <=> Demethylmenaquinol + Diphosphate + CO2 (R10757, EC 2.5.1.74). Catalysed by 1,4-dihydroxy-2-naphthoate polyprenyltransferase: SB89_02470.
Step 9: Demethylmenaquinol <=> Menaquinol. Demethylmenaquinol + S-Adenosyl-L-methionine <=> Menaquinol + S-Adenosyl-L-homocysteine (R09736, EC 2.1.1.163). Catalysed by demethylmenaquinone methyltransferase / 2-methoxy-6-polyprenyl-1,4-benzoquinol methylase: SB89_02580.

[Reaction sequence 51 (genes listed for only part of it)]
Step 1: Cob(II)yrinate a,c diamide <=> Adenosyl cobyrinate a,c diamide. 2 ATP + 2 Cob(II)yrinate a,c diamide + [Reduced NADPH---hemoprotein reductase] <=> 2 Triphosphate + 2 Adenosyl cobyrinate a,c diamide + [Oxidized NADPH---hemoprotein reductase] (R12184, EC 2.5.1.17). Catalysed by cob(I)alamin adenosyltransferase: SB89_12010.
Step 2: Adenosyl cobyrinate a,c diamide <=> Adenosyl cobyrinate hexaamide. Reaction R05225. No gene is listed for this step.
Step 3: Adenosyl cobyrinate hexaamide <=> Adenosyl cobinamide. Reaction R07302. No gene is listed for this step.
Step 4: Adenosyl cobinamide <=> Adenosyl cobinamide phosphate. Adenosyl cobinamide + ATP <=> Adenosyl cobinamide phosphate + ADP (R05221, EC 2.7.1.156). Catalysed by adenosylcobinamide kinase / adenosylcobinamide-phosphate guanylyltransferase: SB89_10070. Alternatively: Adenosyl cobinamide + GTP <=> Adenosyl cobinamide phosphate + GDP (R06558, EC 2.7.1.156). Catalysed by adenosylcobinamide kinase / adenosylcobinamide-phosphate guanylyltransferase: SB89_10070.
Step 5: Adenosyl cobinamide phosphate <=> Adenosine-GDP-cobinamide. Adenosyl cobinamide phosphate + GTP <=> Adenosine-GDP-cobinamide + Diphosphate (R05222, EC 2.7.7.62). Catalysed by adenosylcobinamide kinase / adenosylcobinamide-phosphate guanylyltransferase: SB89_10070.
Step 6: New starting compound: Dimethylbenzimidazole <=> N1-(5-Phospho-alpha-D-ribosyl)-5,6-dimethylbenzimidazole. Nicotinate D-ribonucleotide + Dimethylbenzimidazole <=> Nicotinate + N1-(5-Phospho-alpha-D-ribosyl)-5,6-dimethylbenzimidazole + H+ (R04148, EC 2.4.2.21). Catalysed by nicotinate-nucleotide--dimethylbenzimidazole phosphoribosyltransferase: SB89_10075.
Step 7: N1-(5-Phospho-alpha-D-ribosyl)-5,6-dimethylbenzimidazole <=> alpha-Ribazole. N1-(5-Phospho-alpha-D-ribosyl)-5,6-dimethylbenzimidazole + H2O <=> alpha-Ribazole + Orthophosphate (R04594, EC 3.1.3.73). Catalysed by ribonuclease H / adenosylcobalamin/alpha-ribazole phosphatase: SB89_10265.
Step 8: Adenosine-GDP-cobinamide + alpha-Ribazole <=> Cobamide coenzyme. Cobamide coenzyme + GMP <=> Adenosine-GDP-cobinamide + alpha-Ribazole (R05223, EC 2.7.8.26). Catalysed by adenosylcobinamide-GDP ribazoletransferase: SB89_10080.

[Reaction sequence 52]
Step 1: L-Glutamine <=> Carbamoyl phosphate. 2 ATP + L-Glutamine + HCO3- + H2O <=> 2 ADP + Orthophosphate + L-Glutamate + Carbamoyl phosphate (R00575, EC 6.3.5.5). Catalysed by carbamoyl-phosphate synthase large subunit: carB (SB89_08250); carbamoyl-phosphate synthase small subunit: SB89_08255.
Step 2: Carbamoyl phosphate <=> N-Carbamoyl-L-aspartate. Carbamoyl phosphate + L-Aspartate <=> Orthophosphate + N-Carbamoyl-L-aspartate (R01397, EC 2.1.3.2). Catalysed by aspartate carbamoyltransferase catalytic subunit: SB89_08265.
Step 3: N-Carbamoyl-L-aspartate <=> (S)-Dihydroorotate. (S)-Dihydroorotate + H2O <=> N-Carbamoyl-L-aspartate (R01993, EC 3.5.2.3). Catalysed by dihydroorotase: pyrC (SB89_08260).
Step 4: (S)-Dihydroorotate <=> Orotate. (S)-Dihydroorotate + Quinone <=> Orotate + Hydroquinone (R01868, EC 1.3.5.2). Catalysed by dihydroorotate dehydrogenase: SB89_07830.
Step 5: Orotate + 5-Phospho-alpha-D-ribose 1-diphosphate <=> Orotidine 5'-phosphate. Orotidine 5'-phosphate + Diphosphate <=> Orotate + 5-Phospho-alpha-D-ribose 1-diphosphate (R01870, EC 2.4.2.10). Catalysed by orotate phosphoribosyltransferase: SB89_13050.
Step 6: Orotidine 5'-phosphate <=> UMP. Orotidine 5'-phosphate <=> UMP + CO2 (R00965, EC 4.1.1.23). Catalysed by orotidine-5'-phosphate decarboxylase: SB89_08245.

[Reaction sequence 53 (genes listed for only part of it)]
Step 1: Sulfur-carrier protein <=> Adenylyl-[sulfur-carrier protein]. Reaction R07459. No gene is listed for this step.
Step 2: Adenylyl-[sulfur-carrier protein] <=> Thiocarboxy-[sulfur-carrier protein]. Reaction R07461. No gene is listed for this step.
Step 3: New starting compound: Glycine <=> Iminoglycine. Glycine + Oxygen <=> Iminoglycine + Hydrogen peroxide (R07463, EC 1.4.3.19). Catalysed by glycine oxidase: SB89_09315.
Step 4: 1-Deoxy-D-xylulose 5-phosphate + Iminoglycine + Thiocarboxy-[sulfur-carrier protein] <=> 2-[(2R,5Z)-2-Carboxy-4-methylthiazol-5(2H)-ylidene]ethyl phosphate. 1-Deoxy-D-xylulose 5-phosphate + Iminoglycine + Thiocarboxy-[sulfur-carrier protein] <=> 2-[(2R,5Z)-2-Carboxy-4-methylthiazol-5(2H)-ylidene]ethyl phosphate + Sulfur-carrier protein + 2 H2O (R10247, EC 2.8.1.10). Catalysed by thiazole synthase: SB89_09325.
Step 5: 2-[(2R,5Z)-2-Carboxy-4-methylthiazol-5(2H)-ylidene]ethyl phosphate <=> 2-(2-Carboxy-4-methylthiazol-5-yl)ethyl phosphate. Reaction R09977. No gene is listed for this step.
Step 6: New starting compound: Aminoimidazole ribotide <=> 4-Amino-2-methyl-5-(phosphooxymethyl)pyrimidine. Aminoimidazole ribotide + S-Adenosyl-L-methionine <=> 4-Amino-2-methyl-5-(phosphooxymethyl)pyrimidine + 5'-Deoxyadenosine + L-Methionine + Formate + CO (R03472, EC 4.1.99.17). Catalysed by phosphomethylpyrimidine synthase: SB89_06755.
Step 7: 4-Amino-2-methyl-5-(phosphooxymethyl)pyrimidine <=> 4-Amino-5-hydroxymethyl-2-methylpyrimidine diphosphate. Reaction R04509 (SB89_07545), as in step 3 of reaction sequence 34.
Step 8: 4-Amino-5-hydroxymethyl-2-methylpyrimidine diphosphate + 2-(2-Carboxy-4-methylthiazol-5-yl)ethyl phosphate <=> Thiamin monophosphate. 4-Amino-5-hydroxymethyl-2-methylpyrimidine diphosphate + 2-(2-Carboxy-4-methylthiazol-5-yl)ethyl phosphate <=> Thiamin monophosphate + Diphosphate + CO2 (R10712, EC 2.5.1.3). Catalysed by thiamine-phosphate pyrophosphorylase: SB89_09310; hydroxymethylpyrimidine kinase / phosphomethylpyrimidine kinase / thiamine-phosphate diphosphorylase: SB89_07545.
Step 9: Thiamin monophosphate <=> Thiamin diphosphate. ATP + Thiamin monophosphate <=> ADP + Thiamin diphosphate (R00617, EC 2.7.4.16). Catalysed by thiamine-monophosphate kinase: SB89_06835.

[Reaction sequence 54 (genes listed for only part of it)]
Step 1: D-Glucose 1-phosphate <=> ADP-glucose. ATP + D-Glucose 1-phosphate <=> Diphosphate + ADP-glucose (R00948, EC 2.7.7.27). Catalysed by glucose-1-phosphate adenylyltransferase: SB89_05820.
Step 2: ADP-glucose <=> Amylose. Reaction R02421. No gene is listed for this step.
Step 3: Amylose <=> Starch (R02110, EC 2.4.1.18). Catalysed by 1,4-alpha-glucan branching enzyme: SB89_06365.
Step 4: Starch <=> Maltodextrin. Starch + n H2O <=> (n+1) Maltodextrin (R11261, EC 3.2.1.68). Catalysed by isoamylase: SB89_09640.
Step 5: Maltodextrin <=> 1-alpha-D-[(1->4)-alpha-D-Glucosyl](n-1)-alpha-D-glucopyranoside (R01824, EC 5.4.99.15). Catalysed by (1->4)-alpha-D-glucan 1-alpha-D-glucosylmutase: SB89_09695.
Step 6: 1-alpha-D-[(1->4)-alpha-D-Glucosyl](n-1)-alpha-D-glucopyranoside <=> alpha,alpha-Trehalose. 1-alpha-D-[(1->4)-alpha-D-Glucosyl](n-1)-alpha-D-glucopyranoside + H2O <=> alpha,alpha-Trehalose + Maltodextrin (R11256, EC 3.2.1.141). Catalysed by maltooligosyltrehalose trehalohydrolase: SB89_09725.

[Reaction sequence 55 (genes listed for only part of it)]
Step 1: L-Aspartate <=> Iminoaspartate. Reaction R00481 or R07410 or R07407. No gene is listed for this step.
Step 2: Iminoaspartate <=> Quinolinate. Quinolinate + 2 H2O + Orthophosphate <=> Iminoaspartate + Glycerone phosphate (R04292, EC 2.5.1.72). Catalysed by quinolinate synthase: SB89_05575.
Step 3: Quinolinate <=> Nicotinate D-ribonucleotide. Nicotinate D-ribonucleotide + Diphosphate + CO2 <=> Quinolinate + 5-Phospho-alpha-D-ribose 1-diphosphate (R03348, EC 2.4.2.19). Catalysed by nicotinate-nucleotide pyrophosphorylase (carboxylating): SB89_05570.
Step 4: Nicotinate D-ribonucleotide <=> Deamino-NAD+. ATP + Nicotinate D-ribonucleotide <=> Diphosphate + Deamino-NAD+ (R03005, EC 2.7.7.18). Catalysed by nicotinate-nucleotide adenylyltransferase: SB89_10920.
Step 5: Deamino-NAD+ <=> NAD+. ATP + Deamino-NAD+ + Ammonia <=> AMP + Diphosphate + NAD+ (R00189, EC 6.3.1.5). Catalysed by NAD+ synthase: SB89_11890.

[Reaction sequence 56]
Step 1: Acetyl-CoA <=> Malonyl-CoA. ATP + Acetyl-CoA + HCO3- <=> ADP + Orthophosphate + Malonyl-CoA (R00742, EC 6.4.1.2). Catalysed by acetyl-CoA/propionyl-CoA/long-chain acyl-CoA carboxylase, biotin carboxylase, biotin carboxyl carrier protein: SB89_03695.
Step 2: Malonyl-CoA <=> Malonyl-[acyl-carrier protein]. Malonyl-CoA + Acyl-carrier protein <=> CoA + Malonyl-[acyl-carrier protein] (R01626, EC 2.3.1.-). Catalysed by fatty acid synthase, bacteria type: SB89_04430, SB89_11670.
Step 3: From the substrate of step 1: Acetyl-CoA <=> Acetyl-[acyl-carrier protein]. Acetyl-CoA + Acyl-carrier protein <=> CoA + Acetyl-[acyl-carrier protein] (R01624, EC 2.3.1.-). Catalysed by fatty acid synthase, bacteria type: SB89_04430, SB89_11670.
Step 4: Acetyl-[acyl-carrier protein] + Malonyl-[acyl-carrier protein] <=> Acetoacetyl-[acp]. Reaction R04355 (SB89_04430, SB89_11670), as in step 1 of reaction sequence 1.

[Reaction sequence 57 (genes listed for only part of it)]
Step 1: GTP <=> (8S)-3',8-Cyclo-7,8-dihydroguanosine 5'-triphosphate. GTP + S-Adenosyl-L-methionine + Reduced acceptor <=> (8S)-3',8-Cyclo-7,8-dihydroguanosine 5'-triphosphate + 5'-Deoxyadenosine + L-Methionine + Acceptor (R09394, EC 4.1.99.22). Catalysed by GTP 3',8-cyclase: SB89_06230.
Step 2: (8S)-3',8-Cyclo-7,8-dihydroguanosine 5'-triphosphate <=> Precursor Z. (8S)-3',8-Cyclo-7,8-dihydroguanosine 5'-triphosphate + H2O <=> Precursor Z + Diphosphate (R11372, EC 4.6.1.17). Catalysed by cyclic pyranopterin monophosphate synthase: SB89_01135.
Step 3: Precursor Z <=> Molybdopterin. Precursor Z + 2 Thiocarboxy-[sulfur-carrier protein] <=> Molybdopterin + 2 Sulfur-carrier protein (R09395, EC 2.8.1.12). Catalysed by molybdopterin synthase catalytic subunit: SB89_01125.
Step 4: Molybdopterin <=> Adenylated molybdopterin. Reaction R09726. No gene is listed for this step.
Step 5: Adenylated molybdopterin <=> Molybdoenzyme molybdenum cofactor. Adenylated molybdopterin + Molybdate <=> Molybdoenzyme molybdenum cofactor + AMP + H2O (R09735, EC 2.10.1.1). Catalysed by molybdopterin molybdotransferase: SB89_01140, SB89_04665, SB89_06225.

[Reaction sequence 58 (genes listed for only part of it)]
Step 1: AMP <=> IMP. Reaction R00181. No gene is listed for this step.
Step 2: IMP <=> Inosine. IMP + H2O <=> Inosine + Orthophosphate (R01126, EC 3.1.3.5). Catalysed by 5'-nucleotidase: SB89_00120, SB89_01775; 5'-nucleotidase: SB89_10360.
Step 3: From the substrate of step 1: AMP <=> Adenosine. AMP + H2O <=> Adenosine + Orthophosphate (R00183, EC 3.1.3.5). Catalysed by 5'-nucleotidase: SB89_00120, SB89_01775; 5'-nucleotidase: SB89_10360.
Step 4: Adenosine <=> Inosine. Adenosine + H2O <=> Inosine + Ammonia (R01560, EC 3.5.4.4). Catalysed by purine-nucleoside/S-methyl-5'-thioadenosine phosphorylase / adenosine deaminase: SB89_09845.
Step 5: Inosine <=> Hypoxanthine. Inosine + Orthophosphate <=> Hypoxanthine + alpha-D-Ribose 1-phosphate (R01863, EC 2.4.2.1). Catalysed by purine-nucleoside/S-methyl-5'-thioadenosine phosphorylase / adenosine deaminase: SB89_09845.
Step 6: Hypoxanthine <=> Xanthine. Reaction R01768 or R01769. No gene is listed for this step.
Step 7: Xanthine <=> Urate. Reaction R02103 or R02107. No gene is listed for this step.

[Reaction sequence 59]
Step 1: Chorismate <=> Prephenate (R01715, EC 5.4.99.5). Catalysed by chorismate mutase: SB89_04520.
Step 2: Prephenate <=> Phenylpyruvate. Prephenate <=> Phenylpyruvate + H2O + CO2 (R01373, EC 4.2.1.51). Catalysed by prephenate dehydratase: SB89_13665.
Step 3: Phenylpyruvate <=> L-Phenylalanine. L-Phenylalanine + 2-Oxoglutarate <=> Phenylpyruvate + L-Glutamate (R00694, EC 2.6.1.9). Catalysed by histidinol-phosphate aminotransferase: SB89_01170, SB89_09610.

[Reaction sequence 60]
Step 1: Chorismate <=> Prephenate. Reaction R01715 (SB89_04520), as in step 1 of reaction sequence 59.
Step 2: Prephenate <=> 3-(4-Hydroxyphenyl)pyruvate. Prephenate + NAD+ <=> 3-(4-Hydroxyphenyl)pyruvate + CO2 + NADH + H+ (R01728, EC 1.3.1.12). Catalysed by prephenate dehydrogenase: SB89_01200.
Step 3: 3-(4-Hydroxyphenyl)pyruvate <=> L-Tyrosine. L-Tyrosine + 2-Oxoglutarate <=> 3-(4-Hydroxyphenyl)pyruvate + L-Glutamate (R00734, EC 2.6.1.9). Catalysed by histidinol-phosphate aminotransferase: SB89_01170, SB89_09610.

The pathway described above: Metabolic pathways - Corynebacterium glutamicum B253
KEGG pathway cgx01100
